Pathway: Metabolic pathways - Paraburkholderia hospita (part 7 of 12)
KEGG pathway phs01100
Organism: Paraburkholderia hospita (Prokaryotes > Bacteria > Betaproteobacteria > Paraburkholderia)
Projected from a reference pathway through KEGG orthologs, so not all of it need apply to this organism.

[Isoleucine biosynthesis, pyruvate => 2-oxobutanoate (module M00535, partly present)]
2. (R)-2-Methylmalate <=> 2-Methylmaleate. (R)-2-Methylmalate <=> 2-Methylmaleate + H2O (R03896, EC 4.2.1.35). Catalysed by 3-isopropylmalate/(R)-2-methylmalate dehydratase large subunit: leuC, C2L64_21075, C2L64_43960; 3-isopropylmalate/(R)-2-methylmalate dehydratase small subunit: leuD, C2L64_21080.
3. 2-Methylmaleate <=> D-erythro-3-Methylmalate. 2-Methylmaleate + H2O <=> D-erythro-3-Methylmalate (R03898, EC 4.2.1.35). Catalysed by 3-isopropylmalate/(R)-2-methylmalate dehydratase large subunit: leuC, C2L64_21075, C2L64_43960; 3-isopropylmalate/(R)-2-methylmalate dehydratase small subunit: leuD, C2L64_21080.
4. D-erythro-3-Methylmalate <=> 2-Oxobutanoate. 2-Oxobutanoate + CO2 + NADH + H+ <=> D-erythro-3-Methylmalate + NAD+ (R00994, EC 1.1.1.85). Catalysed by 3-isopropylmalate dehydrogenase: leuB.

[Und-P-alpha-L-Ara4N biosynthesis, UDP-Glc => UDP-L-Ara4FN => Und-P-alpha-L-Ara4N (module M00761, partly present)]
1. UDP-glucose <=> UDP-glucuronate. Reaction R00286 (C2L64_04165, C2L64_08540, C2L64_26800), as in step 2 of module M00129.
2. UDP-glucuronate <=> UDP-L-Ara4O. Reaction R07658. No gene is listed for this step.
3. UDP-L-Ara4O <=> UDP-L-Ara4N. Reaction R07659. No gene is listed for this step.
4. UDP-L-Ara4N <=> UDP-L-Ara4FN. Reaction R07660. No gene is listed for this step.
5. UDP-L-Ara4FN <=> Undecaprenyl phosphate alpha-L-Ara4FN. UDP-L-Ara4FN + di-trans,poly-cis-Undecaprenyl phosphate <=> Undecaprenyl phosphate alpha-L-Ara4FN + UDP (R07661, EC 2.4.2.53). Catalysed by undecaprenyl-phosphate 4-deoxy-4-formamido-L-arabinose transferase: C2L64_09280.
6. Undecaprenyl phosphate alpha-L-Ara4FN <=> Undecaprenyl phosphate alpha-L-Ara4N. Undecaprenyl phosphate alpha-L-Ara4FN + H2O <=> Undecaprenyl phosphate alpha-L-Ara4N + Formate (R07662, EC 3.5.1.-). Catalysed by undecaprenyl phosphate-alpha-L-ara4FN deformylase: C2L64_09295.

[Thiamine salvage pathway, HMP/HET => TMP (module M00899, partly present)]
1. 5-(2-Hydroxyethyl)-4-methylthiazole <=> 4-Methyl-5-(2-phosphooxyethyl)thiazole. Reaction R04448. No gene is listed for this step.
2. New starting compound: 4-Amino-5-hydroxymethyl-2-methylpyrimidine <=> 4-Amino-2-methyl-5-(phosphooxymethyl)pyrimidine. ATP + 4-Amino-5-hydroxymethyl-2-methylpyrimidine <=> ADP + 4-Amino-2-methyl-5-(phosphooxymethyl)pyrimidine (R03471, EC 2.7.1.49). Catalysed by hydroxymethylpyrimidine/phosphomethylpyrimidine kinase: thiD, C2L64_14060.
3. 4-Amino-2-methyl-5-(phosphooxymethyl)pyrimidine <=> 4-Amino-5-hydroxymethyl-2-methylpyrimidine diphosphate. Reaction R04509 (thiD, C2L64_14060), as in step 7 of module M00895.
4. 4-Amino-5-hydroxymethyl-2-methylpyrimidine diphosphate + 4-Methyl-5-(2-phosphooxyethyl)thiazole <=> Thiamin monophosphate. 4-Amino-5-hydroxymethyl-2-methylpyrimidine diphosphate + 4-Methyl-5-(2-phosphooxyethyl)thiazole <=> Diphosphate + Thiamin monophosphate (R03223, EC 2.5.1.3). Catalysed by thiamine-phosphate pyrophosphorylase: C2L64_16490.

[C10-C20 isoprenoid biosynthesis, bacteria (module M00364, partly present)]
1. Dimethylallyl diphosphate + Isopentenyl diphosphate <=> Geranyl diphosphate. Dimethylallyl diphosphate + Isopentenyl diphosphate <=> Diphosphate + Geranyl diphosphate (R01658, EC 2.5.1.1). Catalysed by farnesyl diphosphate synthase: C2L64_31600.
2. Geranyl diphosphate + Isopentenyl diphosphate <=> trans,trans-Farnesyl diphosphate. Geranyl diphosphate + Isopentenyl diphosphate <=> Diphosphate + trans,trans-Farnesyl diphosphate (R02003, EC 2.5.1.10). Catalysed by farnesyl diphosphate synthase: C2L64_31600.
3. trans,trans-Farnesyl diphosphate + Isopentenyl diphosphate <=> Geranylgeranyl diphosphate. Reaction R02061. No gene is listed for this step.

[GABA biosynthesis, eukaryotes, putrescine => GABA (module M00135, partly present)]
1. Putrescine <=> N-Acetylputrescine. Reaction R01156. No gene is listed for this step.
2. N-Acetylputrescine <=> N4-Acetylaminobutanal. N-Acetylputrescine + H2O + Oxygen <=> N4-Acetylaminobutanal + Ammonia + Hydrogen peroxide (R04025, EC 1.4.3.4). Catalysed by monoamine oxidase: C2L64_21250.
3. N4-Acetylaminobutanal <=> 4-Acetamidobutanoate. N4-Acetylaminobutanal + NAD+ + H2O <=> 4-Acetamidobutanoate + NADH + H+ (R05050, EC 1.2.1.3). Catalysed by aldehyde dehydrogenase (NAD+): C2L64_06900, C2L64_10855, C2L64_12210, C2L64_22095, C2L64_27945, C2L64_28275, C2L64_28370, C2L64_29005, C2L64_36850, C2L64_36935, C2L64_40195.
4. 4-Acetamidobutanoate <=> 4-Aminobutanoate. Reaction R01987. No gene is listed for this step.

[Galactose degradation, Leloir pathway, galactose => alpha-D-glucose-1P (module M00632, partly present)]
1. D-Galactose <=> alpha-D-Galactose (R10619, EC 5.1.3.3). Catalysed by aldose 1-epimerase: C2L64_00535, C2L64_14265, C2L64_15580.
2. alpha-D-Galactose <=> alpha-D-Galactose 1-phosphate. Reaction R01092. No gene is listed for this step.
3. alpha-D-Galactose 1-phosphate + UDP-glucose <=> UDP-alpha-D-galactose + D-Glucose 1-phosphate. Reaction R00955. No gene is listed for this step.
4. UDP-alpha-D-galactose <=> UDP-glucose. UDP-glucose <=> UDP-alpha-D-galactose (R00291, EC 5.1.3.2). Catalysed by UDP-glucose 4-epimerase: galE (C2L64_13590), C2L64_33500.

[Glycogen degradation, glycogen => glucose-6P (module M00855, partly present)]
1. Starch <=> D-Glucose 1-phosphate. Starch + Orthophosphate <=> Amylose + D-Glucose 1-phosphate (R02111, EC 2.4.1.1). Catalysed by glycogen phosphorylase: C2L64_22915, C2L64_30245; 4-alpha-glucanotransferase: malQ (C2L64_31805).
2. D-Glucose 1-phosphate <=> D-Glucose 6-phosphate (R08639, EC 5.4.2.2). Catalysed by phosphomannomutase / phosphoglucomutase: C2L64_13535.

[D-Arginine racemization, D-arginine => L-arginine (module M00947, partly present)]
1. D-Arginine <=> 5-Guanidino-2-oxopentanoate. Reaction R11018. No gene is listed for this step.
2. 5-Guanidino-2-oxopentanoate <=> L-Arginine. 5-Guanidino-2-oxopentanoate + NADH + H+ + Ammonia <=> L-Arginine + NAD+ + H2O (R11031, EC 1.4.1.25). Catalysed by L-arginine dehydrogenase: C2L64_22690. Alternatively: 5-Guanidino-2-oxopentanoate + NADPH + H+ + Ammonia <=> L-Arginine + NADP+ + H2O (R11032, EC 1.4.1.25). Catalysed by L-arginine dehydrogenase: C2L64_22690.

[Dimethylsulfoniopropionate (DMSP) degradation, demethylation pathway, DMSP => methanethiol (module M00990, partly present)]
1. S,S-Dimethyl-beta-propiothetin <=> 3-(Methylthio)propanoate. Reaction R10333. No gene is listed for this step.
2. 3-(Methylthio)propanoate <=> 3-(Methylthio)propanoyl-CoA. ATP + 3-(Methylthio)propanoate + CoA <=> AMP + Diphosphate + 3-(Methylthio)propanoyl-CoA (R10820, EC 6.2.1.44). Catalysed by 3-(methylthio)propionyl---CoA ligase: C2L64_08705, C2L64_24190, C2L64_31330, C2L64_33775.
3. 3-(Methylthio)propanoyl-CoA <=> 3-(Methylthio)acryloyl-CoA. 3-(Methylthio)propanoyl-CoA + Acceptor <=> 3-(Methylthio)acryloyl-CoA + Reduced acceptor (R11130, EC 1.3.99.41). Catalysed by 3-(methylsulfanyl)propanoyl-CoA dehydrogenase: C2L64_02160, C2L64_04235, C2L64_31540.
4. 3-(Methylthio)acryloyl-CoA <=> Methanethiol + Acetaldehyde. Reaction R10936. No gene is listed for this step.

[Further reactions]
- 3-Oxopropanoate <=> 3-Hydroxypropanoate. 3-Hydroxypropanoate + NADP+ <=> 3-Oxopropanoate + NADPH + H+ (R09289, EC 1.1.1.-). Catalysed by 3-hydroxypropanoate dehydrogenase: C2L64_23550, C2L64_27660, C2L64_40525; 3-hydroxy acid dehydrogenase / malonic semialdehyde reductase: C2L64_14615, C2L64_30520.
- 3-Hydroxypropionyl-CoA <=> Propenoyl-CoA. 3-Hydroxypropionyl-CoA <=> Propenoyl-CoA + H2O (R03045, EC 4.2.1.17). Catalysed by enoyl-CoA hydratase: C2L64_16025, C2L64_51885.
- Propenoyl-CoA <=> Propanoyl-CoA. Propanoyl-CoA + NADP+ <=> Propenoyl-CoA + NADPH + H+ (R00919, EC 1.3.1.-). Catalysed by acrylyl-CoA reductase (NADPH): C2L64_07365.
- (R)-Methylmalonyl-CoA <=> Succinyl-CoA (R00833, EC 5.4.99.2). Catalysed by methylmalonyl-CoA mutase: C2L64_39985; methylmalonyl-CoA mutase, N-terminal domain: C2L64_41920; methylmalonyl-CoA mutase, C-terminal domain: C2L64_41915.
- Propanoyl-CoA <=> L-erythro-3-Methylmalyl-CoA. Propanoyl-CoA + Glyoxylate <=> L-erythro-3-Methylmalyl-CoA (R00934, EC 4.1.3.24). Catalysed by malyl-CoA/(S)-citramalyl-CoA lyase: C2L64_21705.
- (3S)-Citramalyl-CoA <=> Acetyl-CoA + Pyruvate (R00237, EC 4.1.3.25). Catalysed by malyl-CoA/(S)-citramalyl-CoA lyase: C2L64_21705.
- trans,trans-Farnesyl diphosphate <=> Presqualene diphosphate. 2 trans,trans-Farnesyl diphosphate <=> Diphosphate + Presqualene diphosphate (R00702, EC 2.5.1.21). Catalysed by farnesyl-diphosphate farnesyltransferase: C2L64_25725.
- Presqualene diphosphate <=> Squalene. Presqualene diphosphate + NADPH + H+ <=> Diphosphate + Squalene + NADP+ (R02872, EC 2.5.1.21). Catalysed by farnesyl-diphosphate farnesyltransferase: C2L64_25725.
- 2-Hydroxymuconate <=> gamma-Oxalocrotonate (R03966, EC 5.3.2.6). Catalysed by 4-oxalocrotonate tautomerase: C2L64_07340, C2L64_27455, C2L64_33390, C2L64_41055, C2L64_41060, C2L64_41115.
- 2-Hydroxy-5-methyl-cis,cis-muconate <=> 2-Oxo-5-methyl-cis-muconate (R05389, EC 5.3.2.6). Catalysed by 4-oxalocrotonate tautomerase: C2L64_07340, C2L64_27455, C2L64_33390, C2L64_41055, C2L64_41060, C2L64_41115.
- 3-Oxo-OPC8-CoA <=> OPC6-CoA. OPC6-CoA + Acetyl-CoA <=> CoA + 3-Oxo-OPC8-CoA (R07891, EC 2.3.1.16). Catalysed by acetyl-CoA acyltransferase: C2L64_02170.
- 3-Oxo-OPC6-CoA <=> OPC4-CoA. OPC4-CoA + Acetyl-CoA <=> CoA + 3-Oxo-OPC6-CoA (R07895, EC 2.3.1.16). Catalysed by acetyl-CoA acyltransferase: C2L64_02170.
- 3-Oxo-OPC4-CoA <=> (+)-7-Isojasmonic acid CoA. (+)-7-Isojasmonic acid CoA + Acetyl-CoA <=> CoA + 3-Oxo-OPC4-CoA (R07899, EC 2.3.1.16). Catalysed by acetyl-CoA acyltransferase: C2L64_02170.
- Pyruvate <=> Phosphoenolpyruvate. ATP + Pyruvate + H2O <=> AMP + Phosphoenolpyruvate + Orthophosphate (R00199, EC 2.7.9.2). Catalysed by pyruvate, water dikinase: C2L64_06675.
- Acetoacetyl-CoA <=> (R)-3-Hydroxybutanoyl-CoA. (R)-3-Hydroxybutanoyl-CoA + NADP+ <=> Acetoacetyl-CoA + NADPH + H+ (R01977, EC 1.1.1.36). Catalysed by acetoacetyl-CoA reductase: C2L64_09020, C2L64_31090, C2L64_37045, C2L64_45300, C2L64_47570, C2L64_50915, C2L64_51385.
- (R)-3-Hydroxybutanoyl-CoA <=> Crotonoyl-CoA. (R)-3-Hydroxybutanoyl-CoA <=> Crotonoyl-CoA + H2O (R03027, EC 4.2.1.55). Catalysed by 3-hydroxybutyryl-CoA dehydratase: C2L64_24150, C2L64_42385.
- 2-Oxoglutarate <=> L-Glutamate. L-Glutamate + NADP+ + H2O <=> 2-Oxoglutarate + Ammonia + NADPH + H+ (R00248, EC 1.4.1.13, 1.4.1.3). Catalysed by glutamate dehydrogenase (NAD(P)+): C2L64_15395; glutamate synthase (NADPH) large chain: C2L64_16600; glutamate synthase (NADPH) small chain: gltD (C2L64_16595).
- Geranylgeranyl diphosphate <=> Prephytoene diphosphate. 2 Geranylgeranyl diphosphate <=> Diphosphate + Prephytoene diphosphate (R02065, EC 2.5.1.32). Catalysed by 15-cis-phytoene synthase: C2L64_08825.
- Prephytoene diphosphate <=> 15-cis-Phytoene. Prephytoene diphosphate <=> Diphosphate + 15-cis-Phytoene (R04218, EC 2.5.1.32). Catalysed by 15-cis-phytoene synthase: C2L64_08825.
- trans-Anhydromevalonate 5-phosphate <=> Isopentenyl phosphate. trans-Anhydromevalonate 5-phosphate <=> Isopentenyl phosphate + CO2 (R12895, EC 4.1.1.126). Catalysed by flavin prenyltransferase: C2L64_16225, C2L64_34805, C2L64_42090.
- Phosphoenolpyruvate <=> Pyruvate. ATP + Pyruvate <=> ADP + Phosphoenolpyruvate (R00200, EC 2.7.1.40). Catalysed by pyruvate kinase: pyk (C2L64_02545).
- 5-Oxopentanoate <=> Glutarate. 5-Oxopentanoate + NAD+ + H2O <=> Glutarate + NADH + H+ (R02401, EC 1.2.1.20). Catalysed by succinate-semialdehyde dehydrogenase / glutarate-semialdehyde dehydrogenase: gabD, C2L64_23770, C2L64_25645, C2L64_29375.
- Glutarate <=> Glutaryl-CoA. Glutarate + Succinyl-CoA <=> Glutaryl-CoA + Succinate (R13035, EC 2.8.3.-). Catalysed by glutaryl-CoA transferase: C2L64_05045, C2L64_07825.
- Glutaryl-CoA <=> Crotonoyl-CoA. Glutaryl-CoA + Electron-transferring flavoprotein <=> Crotonoyl-CoA + Reduced electron-transferring flavoprotein + CO2 (R02488, EC 1.3.8.6). Catalysed by glutaryl-CoA dehydrogenase: C2L64_07820, C2L64_14570.
- L-Lysine <=> D-Lysine (R00460, EC 5.1.1.10). Catalysed by amino-acid racemase: C2L64_05805.
- D-Lysine <=> 6-Amino-2-oxohexanoate (R13034). Catalysed by D-lysine oxidase: C2L64_22680, C2L64_25805.
- Delta1-Piperideine-2-carboxylate <=> L-Pipecolate. L-Pipecolate + NADP+ <=> Delta1-Piperideine-2-carboxylate + NADPH + H+ (R02203, EC 1.5.1.1). Catalysed by 1-piperideine-2-carboxylate/1-pyrroline-2-carboxylate reductase [NAD(P)H]: C2L64_27315.
- L-2-Aminoadipate 6-semialdehyde <=> L-2-Aminoadipate (R13037). Catalysed by L-aminoadipate-semialdehyde dehydrogenase: C2L64_31285.
- L-2-Aminoadipate <=> 2-Oxoadipate. L-2-Aminoadipate + 2-Oxoglutarate <=> 2-Oxoadipate + L-Glutamate (R01939, EC 2.6.1.39). Catalysed by 2-aminoadipate transaminase: C2L64_11950.
- Uridine <=> alpha-D-Ribose 1-phosphate. Uridine + Orthophosphate <=> Uracil + alpha-D-Ribose 1-phosphate (R01876, EC 2.4.2.2). Catalysed by purine/pyrimidine-nucleoside phosphorylase: C2L64_38635.
- D-Ribulose 1-phosphate <=> Glycerone phosphate. D-Ribulose 1-phosphate <=> Glycerone phosphate + Glycolaldehyde (R12696, EC 4.1.2.17). Catalysed by L-fuculose-phosphate aldolase: C2L64_30400, C2L64_44005.
- Demethylmenaquinol <=> Menaquinol. Demethylmenaquinol + S-Adenosyl-L-methionine <=> Menaquinol + S-Adenosyl-L-homocysteine (R09736, EC 2.1.1.163). Catalysed by demethylmenaquinone methyltransferase / 2-methoxy-6-polyprenyl-1,4-benzoquinol methylase: C2L64_02095.
- Xylitol <=> D-Xylulose. Xylitol + NAD+ <=> D-Xylulose + NADH + H+ (R01896, EC 1.1.1.9). Catalysed by D-xylulose reductase: C2L64_30455.
- D-Xylulose <=> D-Xylulose 5-phosphate. ATP + D-Xylulose <=> ADP + D-Xylulose 5-phosphate (R01639, EC 2.7.1.17). Catalysed by xylulokinase: C2L64_02670, xylB (C2L64_02745), xylB (C2L64_07425).
- p-Tolualdehyde <=> Toluate. p-Tolualdehyde + NADP+ + H2O <=> Toluate + NADPH + H+ (R05289, EC 1.2.1.28). Catalysed by benzaldehyde dehydrogenase (NAD): C2L64_43695.
- 2-Methylbenzaldehyde <=> o-Toluate. 2-Methylbenzaldehyde + NADP+ + H2O <=> o-Toluate + NADPH + H+ (R05663, EC 1.2.1.28). Catalysed by benzaldehyde dehydrogenase (NAD): C2L64_43695.
- 3-Methylbenzaldehyde <=> m-Methylbenzoate. 3-Methylbenzaldehyde + NADP+ + H2O <=> m-Methylbenzoate + NADPH + H+ (R05664, EC 1.2.1.28). Catalysed by benzaldehyde dehydrogenase (NAD): C2L64_43695.
- Coproporphyrin III <=> Fe-coproporphyrin III. Fe-coproporphyrin III + 2 H+ <=> Coproporphyrin III + Fe2+ (R11329, EC 4.99.1.9). Catalysed by protoporphyrin/coproporphyrin ferrochelatase: C2L64_15010.
- L-Galactose <=> L-Galactono-1,4-lactone. L-Galactose + NAD+ <=> L-Galactono-1,4-lactone + NADH + H+ (R07675, EC 1.1.1.122). Catalysed by D-threo-aldose 1-dehydrogenase: C2L64_20775, C2L64_32260, C2L64_35860.
- Oxaloacetate <=> L-Aspartate. L-Aspartate + 2-Oxoglutarate <=> Oxaloacetate + L-Glutamate (R00355, EC 2.6.1.1). Catalysed by aspartate aminotransferase: C2L64_20850, C2L64_40670.
- Pyruvate <=> L-Alanine. L-Alanine + 2-Oxoglutarate <=> Pyruvate + L-Glutamate (R00258, EC 2.6.1.2). Catalysed by alanine-synthesizing transaminase: C2L64_09235.
- CO2 <=> Formylmethanofuran. Formylmethanofuran + 2 Oxidized ferredoxin + H2O <=> Methanofuran + 2 Reduced ferredoxin + CO2 + 2 H+ (R03015, EC 1.2.7.12). Catalysed by formylmethanofuran dehydrogenase subunit A: C2L64_21755, C2L64_38185; formylmethanofuran dehydrogenase subunit B: C2L64_21760, C2L64_38190; formylmethanofuran dehydrogenase subunit C: C2L64_21745, C2L64_38175.
- Formylmethanofuran <=> 5-Formyl-5,6,7,8-tetrahydromethanopterin. Formylmethanofuran + 5,6,7,8-Tetrahydromethanopterin <=> Methanofuran + 5-Formyl-5,6,7,8-tetrahydromethanopterin (R03390, EC 2.3.1.101). Catalysed by formylmethanofuran--tetrahydromethanopterin N-formyltransferase: fhcD (C2L64_21750), fhcD (C2L64_38180).
- 5-Formyl-5,6,7,8-tetrahydromethanopterin <=> 5,10-Methenyltetrahydromethanopterin. 5,10-Methenyltetrahydromethanopterin + H2O <=> 5-Formyl-5,6,7,8-tetrahydromethanopterin + H+ (R03464, EC 3.5.4.27). Catalysed by methenyltetrahydromethanopterin cyclohydrolase: C2L64_21815, C2L64_38295.
- N-Acetyl-L-citrulline <=> L-Citrulline. N-Acetyl-L-citrulline + H2O <=> Acetate + L-Citrulline (R09107, EC 3.5.1.16). Catalysed by acetylornithine deacetylase: argE.
- Anthraniloyl-CoA <=> 2-Methylquinolin-4-ol. Anthraniloyl-CoA + 2 Malonyl-CoA <=> 2-Methylquinolin-4-ol + 3 CO2 + 3 CoA (R12049, EC 2.3.1.-). Catalysed by acyl carrier protein: C2L64_03860, C2L64_03865, C2L64_04605.
- Indoleglycerol phosphate <=> Indole. Indoleglycerol phosphate <=> Indole + D-Glyceraldehyde 3-phosphate (R02340, EC 4.2.1.20). Catalysed by tryptophan synthase alpha chain: C2L64_31865; tryptophan synthase beta chain: trpB.
- Acetate <=> Acetyl-CoA. ATP + Acetate + CoA <=> AMP + Diphosphate + Acetyl-CoA (R00235, EC 6.2.1.1). Catalysed by acetyl-CoA synthetase: C2L64_10990, acs (C2L64_11060), acs (C2L64_21175), C2L64_28080.
- 2-Amino-3-carboxymuconate semialdehyde <=> 2-Aminomuconate semialdehyde. 2-Amino-3-carboxymuconate semialdehyde <=> 2-Aminomuconate semialdehyde + CO2 (R04323, EC 4.1.1.45). Catalysed by aminocarboxymuconate-semialdehyde decarboxylase: C2L64_08155, C2L64_23500.
- 5,10-Methylenetetrahydrofolate <=> 5-Methyltetrahydrofolate. 5-Methyltetrahydrofolate + NAD+ <=> 5,10-Methylenetetrahydrofolate + NADH + H+ (R07168, EC 1.5.1.54). Catalysed by methylenetetrahydrofolate reductase (NADH): metF (C2L64_17320).
- L-4-Hydroxyphenylglycine + L-Arginine + L-Serine <=> Nocardicin G. 5 ATP + 3 L-4-Hydroxyphenylglycine + L-Arginine + L-Serine + H2O <=> 5 AMP + 5 Diphosphate + Nocardicin G + L-4-Hydroxyphenylglycyl-L-arginine (R10880). Catalysed by MbtH protein: C2L64_18980.
- Phosphoenolpyruvate <=> 3-Phosphonopyruvate (R00661, EC 5.4.2.9). Catalysed by phosphoenolpyruvate phosphomutase: aepX (C2L64_30760).
- 3-Phosphonopyruvate <=> Phosphonoacetaldehyde. 3-Phosphonopyruvate <=> Phosphonoacetaldehyde + CO2 (R04053, EC 4.1.1.82). Catalysed by phosphonopyruvate decarboxylase: aepY (C2L64_30755).
- Thiamin monophosphate <=> Thiamine. Thiamin monophosphate + H2O <=> Thiamine + Orthophosphate (R02135, EC 3.1.3.100). Catalysed by ribosome biogenesis GTPase / thiamine phosphate phosphatase: rsgA (C2L64_04295).
- UDP-N-acetyl-alpha-D-glucosamine <=> UDP-2-acetamido-2,6-dideoxy-beta-L-arabino-hexos-4-ulose. UDP-N-acetyl-alpha-D-glucosamine <=> UDP-2-acetamido-2,6-dideoxy-beta-L-arabino-hexos-4-ulose + H2O (R09697, EC 4.2.1.115). Catalysed by UDP-N-acetylglucosamine 4,6-dehydratase: pseB (C2L64_17835).
- 2-trans,6-trans-Farnesal <=> Farnesoic acid. 2-trans,6-trans-Farnesal + NAD+ + H2O <=> Farnesoic acid + NADH + H+ (R08146, EC 1.2.1.3). Catalysed by aldehyde dehydrogenase (NAD+): C2L64_06900, C2L64_10855, C2L64_12210, C2L64_22095, C2L64_27945, C2L64_28275, C2L64_28370, C2L64_29005, C2L64_36850, C2L64_36935, C2L64_40195.
- E-Phenylitaconyl-CoA <=> (2S)-[(R)-Hydroxy(phenyl)methyl]succinyl-CoA. E-Phenylitaconyl-CoA + H2O <=> (2S)-[(R)-Hydroxy(phenyl)methyl]succinyl-CoA (R05599, EC 4.2.1.180). Catalysed by (E)-benzylidenesuccinyl-CoA hydratase: C2L64_18845.
- Naphthalene <=> cis-1,2-Dihydronaphthalene-1,2-diol. Naphthalene + Oxygen + NADH + H+ <=> cis-1,2-Dihydronaphthalene-1,2-diol + NAD+ (R02968, EC 1.14.12.12). Catalysed by naphthalene 1,2-dioxygenase ferredoxin component: C2L64_35430.
- Nicotinate <=> 6-Hydroxynicotinate. Nicotinate + H2O + 2 Ferricytochrome <=> 6-Hydroxynicotinate + 2 Ferrocytochrome + 2 H+ (R09473, EC 1.17.2.1). Catalysed by nicotinate dehydrogenase subunit A: C2L64_08190, C2L64_45580; nicotinate dehydrogenase subunit B: C2L64_08185, C2L64_45575.
- Maleic acid <=> Fumarate (R01087, EC 5.2.1.1). Catalysed by maleate isomerase: C2L64_08100, C2L64_35375, C2L64_46580.
- L-Threonine <=> 2-Oxobutanoate. L-Threonine <=> 2-Oxobutanoate + Ammonia (R00996, EC 4.3.1.19). Catalysed by threonine dehydratase: ilvA, C2L64_08890, C2L64_43410; L-serine/L-threonine ammonia-lyase: C2L64_25715.
- S-Adenosyl-L-homocysteine <=> S-Ribosyl-L-homocysteine. S-Adenosyl-L-homocysteine + H2O <=> S-Ribosyl-L-homocysteine + Adenine (R00194, EC 3.2.2.9). Catalysed by adenosylhomocysteine nucleosidase: C2L64_05170.
- 7,8-Dihydroneopterin 3'-triphosphate <=> 6-Pyruvoyltetrahydropterin. 7,8-Dihydroneopterin 3'-triphosphate <=> 6-Pyruvoyltetrahydropterin + Triphosphate (R04286, EC 4.2.3.12). Catalysed by 6-pyruvoyltetrahydropterin/6-carboxytetrahydropterin synthase: queD.
- Ammonia <=> L-Glutamine. ATP + L-Glutamate + Ammonia <=> ADP + Orthophosphate + L-Glutamine (R00253, EC 6.3.1.2). Catalysed by glutamine synthetase: glnA (C2L64_05780), C2L64_20625, glnT (C2L64_21675), C2L64_22390, C2L64_29320, glnA (C2L64_50855).
- Pseudaminic acid <=> CMP-pseudaminic acid. Pseudaminic acid + CTP <=> CMP-pseudaminic acid + Diphosphate (R09843, EC 2.7.7.81). Catalysed by pseudaminic acid cytidylyltransferase: pseF (C2L64_17825).
- (2R)-3-Sulfolactate <=> 3-Sulfopyruvate. (2R)-3-Sulfolactate + NAD+ <=> 3-Sulfopyruvate + NADH + H+ (R07136, EC 1.1.1.37). Catalysed by malate dehydrogenase: C2L64_31960.
- Propanoyl-CoA <=> Propenoyl-CoA. Electron-transferring flavoprotein + Propanoyl-CoA <=> Reduced electron-transferring flavoprotein + Propenoyl-CoA (R04432, EC 1.3.8.1). Catalysed by butyryl-CoA dehydrogenase: C2L64_01140.
- 3-Oxopropanoate <=> Acetyl-CoA. 3-Oxopropanoate + CoA + NAD+ <=> Acetyl-CoA + CO2 + NADH + H+ (R00705, EC 1.2.1.18, 1.2.1.27). Catalysed by malonate-semialdehyde dehydrogenase (acetylating) / methylmalonate-semialdehyde dehydrogenase: mmsA (C2L64_18035), mmsA (C2L64_28075), mmsA (C2L64_41130), mmsA (C2L64_41745).
- 3-Oxopropanoate <=> Acetyl-CoA. 3-Oxopropanoate + CoA + NADP+ <=> Acetyl-CoA + CO2 + NADPH + H+ (R00706, EC 1.2.1.18). Catalysed by malonate-semialdehyde dehydrogenase (acetylating) / methylmalonate-semialdehyde dehydrogenase: mmsA.
- Octaketide bicyclic intermediate <=> (S)-Chiral alcohol. Octaketide bicyclic intermediate + NADPH + H+ <=> (S)-Chiral alcohol + NADP+ (R09306, EC 1.1.1.-). Catalysed by ketoreductase RED1: C2L64_39925.
- (S)-Chiral alcohol <=> (S)-Hemiketal (R09307). Catalysed by ketoreductase RED1: C2L64_39925.
- (S)-Hemiketal <=> (S)-DNPA. (S)-Hemiketal <=> (S)-DNPA + H2O (R09308, EC 4.2.1.-). Catalysed by ketoreductase RED1: C2L64_39925.
- Reduced FMN <=> FMN. Reduced FMN + NAD+ <=> FMN + NADH + H+ (R05705, EC 1.5.1.36). Catalysed by flavin reductase (NADH): hpaC (C2L64_07300), hpaC (C2L64_36225); flavin-dependent trigonelline monooxygenase, reductase component: C2L64_38005.
- 2,3-Dihydroxy-p-cumate <=> 2-Hydroxy-3-carboxy-6-oxo-7-methylocta-2,4-dienoate. 2,3-Dihydroxy-p-cumate + Oxygen <=> 2-Hydroxy-3-carboxy-6-oxo-7-methylocta-2,4-dienoate (R05248, EC 1.13.11.-). Catalysed by 2,3-dihydroxy-p-cumate/2,3-dihydroxybenzoate 3,4-dioxygenase: C2L64_23510, C2L64_36425.
- (Z)-3-Ureidoacrylate peracid <=> (Z)-3-Peroxyaminoacrylate. (Z)-3-Ureidoacrylate peracid + H2O <=> (Z)-3-Peroxyaminoacrylate + Carbamate (R09947, EC 3.5.1.110). Catalysed by ureidoacrylate peracid hydrolase: C2L64_21095, C2L64_35125.
- 3-Aminopropanal <=> beta-Alanine. 3-Aminopropanal + NAD+ + H2O <=> beta-Alanine + NADH + H+ (R00904, EC 1.2.1.3). Catalysed by aldehyde dehydrogenase (NAD+): C2L64_06900, C2L64_10855, C2L64_12210, C2L64_22095, C2L64_27945, C2L64_28275, C2L64_28370, C2L64_29005, C2L64_36850, C2L64_36935, C2L64_40195.
- 8-Amino-7-(carboxyamino)nonanoate <=> Dethiobiotin. 8-Amino-7-(carboxyamino)nonanoate + ATP <=> Dethiobiotin + ADP + Orthophosphate (R12934, EC 6.3.3.3). Catalysed by dethiobiotin synthetase: bioD.
- L-Histidine <=> Hercynine. L-Histidine + 3 S-Adenosyl-L-methionine + H+ <=> Hercynine + 3 S-Adenosyl-L-homocysteine (R01169, EC 2.1.1.44). Catalysed by L-histidine Nalpha-methyltransferase: egtD (C2L64_18440).
- 1D-myo-Inositol 3-phosphate <=> myo-Inositol. 1D-myo-Inositol 3-phosphate + H2O <=> myo-Inositol + Orthophosphate (R01187, EC 3.1.3.25). Catalysed by myo-inositol-1(or 4)-monophosphatase: C2L64_06255.
- L-Tyrosine <=> 3,4-Dihydroxy-L-phenylalanine. L-Tyrosine + Oxygen <=> 3,4-Dihydroxy-L-phenylalanine + H2O (R00731, EC 1.14.18.1). Catalysed by tyrosinase: C2L64_14670.
- (S)-Malate <=> Pyruvate + CO2. (S)-Malate + NADP+ <=> Pyruvate + CO2 + NADPH + H+ (R00216, EC 1.1.1.40). Catalysed by malate dehydrogenase (oxaloacetate-decarboxylating)(NADP+): C2L64_15550, C2L64_17045, C2L64_33525, C2L64_39715.
- 1-Acyl-sn-glycerol 3-phosphate <=> Phosphatidate. Phosphatidate + CoA <=> 1-Acyl-sn-glycerol 3-phosphate + Acyl-CoA (R02241, EC 2.3.1.51). Catalysed by 1-acyl-sn-glycerol-3-phosphate acyltransferase: C2L64_02250, C2L64_14015, C2L64_33315.
- (S)-1-Pyrroline-5-carboxylate <=> L-Proline. L-Proline + NAD+ <=> (S)-1-Pyrroline-5-carboxylate + NADH + H+ (R01248, EC 1.5.1.2). Catalysed by pyrroline-5-carboxylate reductase: C2L64_15095, C2L64_35000.
- N6-Hydroxy-L-lysine <=> N6-Acetyl-N6-hydroxy-L-lysine. Acetyl-CoA + N6-Hydroxy-L-lysine <=> CoA + N6-Acetyl-N6-hydroxy-L-lysine (R03168, EC 2.3.1.102). Catalysed by acetyl CoA:N6-hydroxylysine acetyl transferase: C2L64_19025, C2L64_19040.
- Prephenate <=> 3-(4-Hydroxyphenyl)pyruvate. Prephenate + NAD+ <=> 3-(4-Hydroxyphenyl)pyruvate + CO2 + NADH + H+ (R01728, EC 1.3.1.12). Catalysed by prephenate dehydrogenase: C2L64_04130.
- Prephenate <=> L-Arogenate. Oxaloacetate + L-Arogenate <=> L-Aspartate + Prephenate (R01731, EC 2.6.1.57). Catalysed by aromatic-amino-acid transaminase: C2L64_11175, C2L64_25695.
- 1-Acylglycerol <=> Glycerol. 1-Acylglycerol + H2O <=> Glycerol + Fatty acid (R01351, EC 3.1.1.23). Catalysed by acylglycerol lipase: C2L64_04205.
- Benzaldehyde <=> Benzoate. Benzaldehyde + NAD+ + H2O <=> Benzoate + NADH + H+ (R01419, EC 1.2.1.28). Catalysed by benzaldehyde dehydrogenase (NAD): C2L64_43695.
- Pectate <=> Digalacturonate. Pectate + H2O <=> Digalacturonate + Pectate (R02360, EC 3.2.1.15). Catalysed by polygalacturonase: C2L64_08970.
- L-Ornithine <=> D-Ornithine (R00672, EC 5.1.1.10). Catalysed by amino-acid racemase: C2L64_05805.
- L-Arogenate <=> L-Phenylalanine. L-Arogenate <=> L-Phenylalanine + H2O + CO2 (R00691, EC 4.2.1.51, 4.2.1.91). Catalysed by cyclohexadienyl dehydratase: C2L64_17895; chorismate mutase / prephenate dehydratase: C2L64_04120.
- UDP-glucuronate <=> UDP-D-xylose. UDP-glucuronate <=> UDP-D-xylose + CO2 (R01384, EC 4.1.1.35). Catalysed by UDP-glucuronate decarboxylase: C2L64_17750.
- N-Acylsphingosine <=> Glucosylceramide. UDP-glucose + N-Acylsphingosine <=> UDP + Glucosylceramide (R01497, EC 2.4.1.80). Catalysed by ceramide glucosyltransferase: C2L64_07560, C2L64_20575, C2L64_46460.
- Methanol <=> Formaldehyde. Methanol + 2 Ferricytochrome cL <=> Formaldehyde + 2 Ferrocytochrome cL + 2 H+ (R01146, EC 1.1.2.10). Catalysed by lanthanide-dependent methanol dehydrogenase: C2L64_38320.
- GDP-4-dehydro-6-deoxy-D-mannose <=> GDP-L-fucose. GDP-L-fucose + NADP+ <=> GDP-4-dehydro-6-deoxy-D-mannose + NADPH + H+ (R05692, EC 1.1.1.271). Catalysed by GDP-L-fucose synthase: C2L64_14850.
- Hexadecanoic acid <=> Palmitoyl-CoA. ATP + Hexadecanoic acid + CoA <=> AMP + Palmitoyl-CoA + Diphosphate (R01280, EC 6.2.1.3). Catalysed by long-chain-fatty-acid---CoA ligase: C2L64_02895, C2L64_09960, C2L64_15970, C2L64_40120, C2L64_42020, C2L64_48980, C2L64_52585.
- Ubiquinone + NADH + H+ => Ubiquinol + NAD+. Ubiquinone + NADH + H+ + 4 H+ <=> Ubiquinol + NAD+ + 4 H+ (R11945, EC 7.1.1.2). Catalysed by NADH-quinone oxidoreductase subunit A: C2L64_11450; NADH-quinone oxidoreductase subunit B: C2L64_11445; NADH-quinone oxidoreductase subunit C: C2L64_11440; NADH-quinone oxidoreductase subunit D: C2L64_11435; NADH-quinone oxidoreductase subunit E: C2L64_11430; NADH-quinone oxidoreductase subunit F: C2L64_11425; NADH-quinone oxidoreductase subunit G: C2L64_11420; NADH-quinone oxidoreductase subunit H: C2L64_11415; NADH-quinone oxidoreductase subunit I: C2L64_11410; NADH-quinone oxidoreductase subunit J: C2L64_11405; NADH-quinone oxidoreductase subunit K: C2L64_11400; NADH-quinone oxidoreductase subunit L: C2L64_11395; NADH-quinone oxidoreductase subunit M: C2L64_11390, C2L64_19430; NADH-quinone oxidoreductase subunit N: C2L64_11385.
- D-Ribose 5-phosphate <=> 5-Phospho-alpha-D-ribose 1-diphosphate. ATP + D-Ribose 5-phosphate <=> AMP + 5-Phospho-alpha-D-ribose 1-diphosphate (R01049, EC 2.7.6.1). Catalysed by ribose-phosphate pyrophosphokinase: C2L64_01755.
